Stanieria-Cyanosphaera (paromita98/RECONSTRUCTION-OF-GENOME-SCALE-METABOLIC-MODEL): acrylonitrile degradation I
Organism: Stanieria cyanosphaera
7 reactions.

1. Acetamide amidohydrolase (rxn00231_c0), EC 3.5.1.4
   H2O + Acetamide => NH3 + Acetate  (cytosol)

2. 2-phenylacetamide amidohydrolase (rxn01843_c0), EC 3.5.1.4
   H2O + H+ + 2-Phenylacetamide => NH3 + PACT  (cytosol)

3. Indole-3-acetamide amidohydrolase (rxn02222_c0), EC 3.5.1.4
   H2O + Indole-3-acetamide => NH3 + Indoleacetate  (cytosol)

4. 4-Guanidinobutanamide amidohydrolase (rxn02275_c0), EC 3.5.1.4
   H2O + 4-Guanidinobutanamide => NH3 + 4-Guanidinobutanoate  (cytosol)

5. AMID5 (rxn03839_c0), EC 3.5.1.4
   H2O + Acrylamide => NH3 + Acrylate  (cytosol)

6. Acylamide aminohydrolase (rxn03869_c0), EC 3.5.1.4
   H2O + Benzamide => NH3 + Benzoate  (cytosol)

7. Monocarboxylic acid amide amidohydrolase (rxn06522_c0), EC 3.5.1.4
   H2O + Monocarboxylic acid amide => NH3 + Carboxylic acid  (cytosol)